AGORA2 Klebsiella sp 4 1 44FAA: Folate metabolism
Organism: Klebsiella sp 4 1 44FAA
21 reactions and 16 genes.
Reactions are grouped by the subsystem they have in other AGORA2 strains.

1. 4-amino-4-deoxychorismate synthase, EC 2.6.1.85
   chorismate + L-glutamine → 4-amino-4-deoxychorismate + L-glutamate  (cytoplasm)
   Genes: HMPREF1024_RS12425 or HMPREF1024_RS08655 or HMPREF1024_RS23370

2. 4-aminobenzoate synthase, EC 4.1.3.38
   4-amino-4-deoxychorismate → 4-Aminobenzoate + H+ + Pyruvate  (cytoplasm)
   Genes: HMPREF1024_RS15750

3. dihydropteroate synthase, EC 2.5.1.15
   2-Amino-4-hydroxy-6-hydroxymethyl-7,8-dihydropteridine + 4-Aminobenzoate → Dihydropteroate + H2O  (cytoplasm)
   Genes: HMPREF1024_RS03740

4. dihydrofolate synthase, EC 6.3.2.12
   ATP + Dihydropteroate + L-glutamate → ADP + 7,8-Dihydrofolate + H+ + phosphate  (cytoplasm)
   Genes: HMPREF1024_RS25205 and HMPREF1024_RS25205

5. dihydrofolate reductase, EC 1.5.1.3
   7,8-Dihydrofolate + NADP+ ⇌ Folate + NADPH  (cytoplasm)
   Genes: HMPREF1024_RS09660 or HMPREF1024_RS07515

6. Dihydrofolate Reductase, EC 1.5.1.3
   7,8-Dihydrofolate + H+ + NADPH ⇌ NADP+ + 5,6,7,8-Tetrahydrofolate  (cytoplasm)
   Genes: HMPREF1024_RS09660 or HMPREF1024_RS07515

7. TetrahydrofolateL-glutamate gamma-ligase (ADP-forming), EC 6.3.2.17
   ATP + L-glutamate + 5,6,7,8-Tetrahydrofolate → ADP + H+ + phosphate + Tetrahydrofolyl-[Glu](2)  (cytoplasm)
   Genes: HMPREF1024_RS25205 and HMPREF1024_RS25205

8. dihydropteroate synthase, EC 2.5.1.15
   2-Amino-4-hydroxy-6-hydroxymethyl-7,8-dihydropteridine diphosphate + 4-Aminobenzoate → Dihydropteroate + Diphosphate  (cytoplasm)
   Genes: HMPREF1024_RS03740

9. Folylpolyglutamate Synthetase (10Fthf), EC 6.3.2.17
   10-Formyltetrahydrofolate + ATP + 4 L-glutamate → 10-formyltetrahydrofolate-[Glu](5) + ADP + 3 H2O + H+ + phosphate  (cytoplasm)
   Genes: HMPREF1024_RS25205 and HMPREF1024_RS25205

10. alkaline phosphatase (Dihydroneopterin), EC 3.1.3.1
   7,8-dihydroneopterin 3-triphosphate(4-) + 3 H2O → Dihydroneopterin + 2 H+ + 3 phosphate  (cytoplasm)
   Genes: HMPREF1024_RS29985

11. dihydroneopterin aldolase, EC 4.1.2.25
   Dihydroneopterin → 2-Amino-4-hydroxy-6-hydroxymethyl-7,8-dihydropteridine + glycolaldehyde  (cytoplasm)
   Genes: HMPREF1024_RS12875

12. 2-amino-4-hydroxy-6-hydroxymethyldihydropteridine diphosphokinase, EC 2.7.6.3
   2-Amino-4-hydroxy-6-hydroxymethyl-7,8-dihydropteridine + ATP → 2-Amino-4-hydroxy-6-hydroxymethyl-7,8-dihydropteridine diphosphate + AMP + H+  (cytoplasm)
   Genes: HMPREF1024_RS07035

13. 5-Formethyltetrahydrofolate Cyclo-Ligase, EC 6.3.3.2
   5-formyltetrahydrofolate(2-) + ATP → ADP + 5,10-Methenyltetrahydrofolate + phosphate  (cytoplasm)
   Genes: HMPREF1024_RS13420

14. Methenyltetrahydrofolate Cyclohydrolase, EC 3.5.4.9
   H2O + 5,10-Methenyltetrahydrofolate ⇌ 10-Formyltetrahydrofolate + H+  (cytoplasm)
   Genes: HMPREF1024_RS19330 and HMPREF1024_RS19330

15. formyltetrahydrofolate deformylase, EC 3.5.1.10
   10-Formyltetrahydrofolate + H2O → Formate + H+ + 5,6,7,8-Tetrahydrofolate  (cytoplasm)
   Genes: HMPREF1024_RS22865

16. Methylenetetrahydrofolate Dehydrogenase (NADP), EC 1.5.1.5
   5,10-Methylenetetrahydrofolate + NADP+ ⇌ 5,10-Methenyltetrahydrofolate + NADPH  (cytoplasm)
   Genes: HMPREF1024_RS19330 and HMPREF1024_RS19330

17. methylenetetrahydrofolate reductase NADPH2, EC 1.5.1.20
   5-Methyltetrahydrofolate + NADP+ ⇌ 2 H+ + 5,10-Methylenetetrahydrofolate + NADPH  (cytoplasm)
   Genes: HMPREF1024_RS02705

18. GTP 7, 8-8, 9-Dihydrolase, EC 3.5.4.16
   GTP + H2O → Formamidopyrimidine nucleoside triphosphate  (cytoplasm)
   Genes: HMPREF1024_RS24640

19. Formamidopyrimidine Nucleoside Triphosphate 7, 8-8, 9-Dihydrolase, EC 3.5.4.16
   Formamidopyrimidine nucleoside triphosphate + H2O → 2,5-Diaminopyrimidine nucleoside triphosphate + Formate + H+  (cytoplasm)
   Genes: HMPREF1024_RS24640

20. GTP 7, 8-8, 9-Dihydrolase, EC 3.5.4.16
   2,5-Diaminopyrimidine nucleoside triphosphate → 2,5-Diamino-6-(5-triphosphoryl-3,4-trihydroxy-2-oxopentyl)- amino-4-oxopyrimidine  (cytoplasm)
   Genes: HMPREF1024_RS24640

21. 2-Amino-4-Hydroxy-6- (Erythro-1, 2, 3-Trihydroxypropyl) Dihydropteridine Triphosphate 7, 8-8, 9-Dihydrolase, EC 3.5.4.16
   7,8-dihydroneopterin 3-triphosphate(4-) + H2O → 2,5-Diamino-6-(5-triphosphoryl-3,4-trihydroxy-2-oxopentyl)- amino-4-oxopyrimidine  (cytoplasm)
   Genes: HMPREF1024_RS24640

Genes: HMPREF1024_RS15750, HMPREF1024_RS12425, HMPREF1024_RS08655, HMPREF1024_RS23370, HMPREF1024_RS29985, HMPREF1024_RS09660, HMPREF1024_RS07515, HMPREF1024_RS25205, HMPREF1024_RS12875, HMPREF1024_RS03740, HMPREF1024_RS13420, HMPREF1024_RS22865, HMPREF1024_RS07035, HMPREF1024_RS02705, HMPREF1024_RS19330, HMPREF1024_RS24640